One subsystem of Eubacterium ventriosum ATCC 27560 (cgj-tang/MAMBO_MCMC_run), a genome-scale metabolic model of Eubacterium ventriosum ATCC 27560: 11 reactions and 8 genes.
The model file names no subsystems; reactions are grouped by the subsystem or pathway that their identifiers have in BiGG, VMH, KEGG or MetaCyc, so a group may be only a fragment of its pathway.

1. adenylate kinase (dTTP)
   AMP + dTTP ⇌ ADP + dTDP  (cytosol)
   Genes: 411463.4.peg.1580 [g32]

2. adenylate kinase (dUTP)
   AMP + dUTP ⇌ ADP + dUDP  (cytosol)
   Genes: 411463.4.peg.1580 [g32]

3. ATP:dUMP phosphotransferase, EC 3.2.1.18
   ATP + dUMP ⇌ ADP + dUDP  (cytosol)
   Genes: 0000000.0.peg.2484 [g456]

4. adenylate kinase (CTP)
   AMP + CTP ⇌ ADP + CDP  (cytosol)
   Genes: 411463.4.peg.1580 [g32]

5. adenylate kinase (dATP)
   AMP + dATP ⇌ ADP + dADP  (cytosol)
   Genes: 411463.4.peg.1580 [g32]

6. ATP:AMP phosphotransferase Purine metabolism EC:2.7.4.11
   ATP + dAMP(2-) ⇌ ADP + dADP  (cytosol)
   Genes: 0000000.0.peg.1580 [g33]

7. adenylate kinase (dCTP)
   AMP + dCTP ⇌ ADP + dCDP  (cytosol)
   Genes: 411463.4.peg.1580 [g32]

8. adenylate kinase (dGTP)
   AMP + dGTP ⇌ ADP + dGDP  (cytosol)
   Genes: 411463.4.peg.1580 [g32]

9. ITPcytidine 5-phosphotransferase, EC 2.7.4.14
   Cytidine + ITP(3-) → CMP + H+ + IDP(3-)  (cytosol)
   Genes: 0000000.0.peg.1869 [g121] or 0000000.0.peg.2344 [g122] or 0000000.0.peg.291 [g123] or 0000000.0.peg.503 [g124]

10. UTPcytidine 5-phosphotransferase, EC 2.7.1.48
   Cytidine + UTP → CMP + H+ + UDP  (cytosol)
   Genes: 0000000.0.peg.376 [g120]

11. Uridine triphosphate:AMP phosphotransferase, EC 2.7.4.10
   AMP + UTP ⇌ ADP + UDP  (cytosol)
   Genes: 411463.4.peg.1580 [g32]

Genes: 411463.4.peg.1580, 0000000.0.peg.1869, 0000000.0.peg.2344, 0000000.0.peg.291, 0000000.0.peg.503, 0000000.0.peg.376, 0000000.0.peg.2484, 0000000.0.peg.1580

Subsystem: Nucleotide interconversion